A KEGG organism pathway
Organism: Blastochloris tepida (Prokaryotes > Bacteria > Alphaproteobacteria > Blastochloris)
Derived from the reference map by orthology, which does not show that the pathway is active here.

## Reaction sequence 1
1. Benzoyl-CoA => Cyclohexa-1,5-diene-1-carbonyl-CoA. Benzoyl-CoA + Reduced ferredoxin + 2 ATP + 2 H2O <=> Cyclohexa-1,5-diene-1-carbonyl-CoA + Oxidized ferredoxin + 2 Orthophosphate + 2 ADP (R02451, EC 1.3.7.8). Catalysed by benzoyl-CoA reductase subunit C: hadC (BLTE_16510); benzoyl-CoA reductase subunit B: BLTE_16500; benzoyl-CoA reductase subunit A: BLTE_16490; benzoyl-CoA reductase subunit D: BLTE_16480.
2. Cyclohexa-1,5-diene-1-carbonyl-CoA => 6-Hydroxycyclohex-1-ene-1-carbonyl-CoA. Cyclohexa-1,5-diene-1-carbonyl-CoA + H2O <=> 6-Hydroxycyclohex-1-ene-1-carbonyl-CoA (R05597, EC 4.2.1.100). Catalysed by cyclohexa-1,5-dienecarbonyl-CoA hydratase: BLTE_16520.
3. 6-Hydroxycyclohex-1-ene-1-carbonyl-CoA => 6-Oxocyclohex-1-ene-1-carbonyl-CoA. 6-Hydroxycyclohex-1-ene-1-carbonyl-CoA + NAD+ <=> 6-Oxocyclohex-1-ene-1-carbonyl-CoA + NADH + H+ (R05581, EC 1.1.1.368). Catalysed by 6-hydroxycyclohex-1-ene-1-carbonyl-CoA dehydrogenase: BLTE_16540.
4. 6-Oxocyclohex-1-ene-1-carbonyl-CoA => 3-Hydroxypimeloyl-CoA. 6-Oxocyclohex-1-ene-1-carbonyl-CoA + 2 H2O <=> 3-Hydroxypimeloyl-CoA (R05594, EC 3.7.1.21). Catalysed by 6-oxocyclohex-1-ene-carbonyl-CoA hydrolase: BLTE_16530.

## Further reactions
  trans-Cinnamate => cis-3-(3-Carboxyethenyl)-3,5-cyclohexadiene-1,2-diol. trans-Cinnamate + Oxygen + NADH + H+ <=> cis-3-(3-Carboxyethenyl)-3,5-cyclohexadiene-1,2-diol + NAD+ (R06783, EC 1.14.12.19). Catalysed by 3-phenylpropionate/trans-cinnamate dioxygenase ferredoxin reductase component: BLTE_22930.
  4-Hydroxybenzoate => 3,4-Dihydroxybenzoate. 4-Hydroxybenzoate + Oxygen + NADPH + H+ <=> 3,4-Dihydroxybenzoate + NADP+ + H2O (R01298, EC 1.14.13.2). Catalysed by p-hydroxybenzoate 3-monooxygenase: pobA (BLTE_12070).
  Phenol => 4-Hydroxybenzoate. 4-Hydroxybenzoate <=> Phenol + CO2 (R01238, EC 4.1.1.61). Catalysed by flavin prenyltransferase: ubiX (BLTE_22760).
  Phenylpropanoate => cis-3-(Carboxy-ethyl)-3,5-cyclo-hexadiene-1,2-diol. Phenylpropanoate + Oxygen + NADH + H+ <=> cis-3-(Carboxy-ethyl)-3,5-cyclo-hexadiene-1,2-diol + NAD+ (R06782, EC 1.14.12.19). Catalysed by 3-phenylpropionate/trans-cinnamate dioxygenase ferredoxin reductase component: BLTE_22930.
  1-Hydroxymethylnaphthalene => 1-Naphthaldehyde. 1-Hydroxymethylnaphthalene + NAD+ <=> 1-Naphthaldehyde + NADH + H+ (R06917, EC 1.1.1.1). Catalysed by alcohol dehydrogenase, propanol-preferring: BLTE_22010.
  (2-Naphthyl)methanol => 2-Naphthaldehyde. (2-Naphthyl)methanol + NAD+ <=> 2-Naphthaldehyde + NADH + H+ (R06927, EC 1.1.1.1). Catalysed by alcohol dehydrogenase, propanol-preferring: BLTE_22010.

This pathway is Degradation of aromatic compounds - Blastochloris tepida.
KEGG pathway blag01220
Class: Pathway map

Microorganisms are known to be capable of degrading diverse chemical substances including man-made chemicals in the environment that are mostly aromatic compounds. This diagram illustrates combination patterns of reaction modules for biodegradation of aromatic compounds, consisting of three main types of ring dihydroxylation modules, followed by meta- or ortho-cleavage modules, together with an optional preprocessing module for converting methyl group to carboxyl group on the aromatic ring.

## Modules complete in this genome
  Benzoyl-CoA degradation, benzoyl-CoA => 3-hydroxypimeloyl-CoA (M00541)
